Lipopolysaccharide biosynthesis - Elizabethkingia anophelis JM-87
KEGG pathway een00540
Organism: Elizabethkingia anophelis JM-87 (Prokaryotes > Bacteria > Bacteroidota > Elizabethkingia)
Derived from the reference map by orthology, which does not show that the pathway is active here.
Class: Metabolism > Glycan biosynthesis and metabolism

Lipopolysaccharide (LPS) is the major component of the outer membrane of Gram-negative bacteria consisting of three domains: a hydrophobic anchor called lipid A, a non-repeating core oligosaccharide (OS) and a repetitive glycan polymer called O-antigen or O-polysaccharide (O-PS). The enzymes for the biosynthesis of lipid A are well conserved among Gram-negative bacterial species. The core OS connecting lipid A with O-antigen is divided into inner and outer parts. Five core types, K-12 and R1-R4, are identified in Escherichia coli, with the common inner part composed of Kdo (ketodeoxyoctulosonic acid) and Hep (heptose) residues and the outer part made of various sugar residues. O-antigen is the most variable part used for serotyping of pathogenic Escherichia coli, where about 170 types are known. All three domains are involved in toxicity, pathogenicity, antimicrobial resistance and other activities.

KDO2-lipid A biosynthesis, Raetz pathway, LpxL-LpxM type (module M00060, partly present)
1) UDP-N-acetyl-alpha-D-glucosamine => UDP-3-O-(3-hydroxytetradecanoyl)-N-acetylglucosamine. (3R)-3-Hydroxytetradecanoyl-[acyl-carrier protein] + UDP-N-acetyl-alpha-D-glucosamine <=> Acyl-carrier protein + UDP-3-O-(3-hydroxytetradecanoyl)-N-acetylglucosamine (R04567, EC 2.3.1.129). Catalysed by UDP-N-acetylglucosamine acyltransferase: BBD30_12595.
2) UDP-3-O-(3-hydroxytetradecanoyl)-N-acetylglucosamine => UDP-3-O-(3-hydroxytetradecanoyl)-D-glucosamine. UDP-3-O-(3-hydroxytetradecanoyl)-N-acetylglucosamine + H2O <=> UDP-3-O-(3-hydroxytetradecanoyl)-D-glucosamine + Acetate (R04587, EC 3.5.1.108). Catalysed by UDP-3-O-[3-hydroxymyristoyl] N-acetylglucosamine deacetylase / 3-hydroxyacyl-[acyl-carrier-protein] dehydratase: BBD30_12590.
3) UDP-3-O-(3-hydroxytetradecanoyl)-D-glucosamine => UDP-2,3-bis(3-hydroxytetradecanoyl)glucosamine. UDP-3-O-(3-hydroxytetradecanoyl)-D-glucosamine + (3R)-3-Hydroxytetradecanoyl-[acyl-carrier protein] <=> UDP-2,3-bis(3-hydroxytetradecanoyl)glucosamine + Acyl-carrier protein (R04550, EC 2.3.1.191). Catalysed by UDP-3-O-[3-hydroxymyristoyl] glucosamine N-acyltransferase: BBD30_12585, BBD30_12605.
4) UDP-2,3-bis(3-hydroxytetradecanoyl)glucosamine => Lipid X. UDP-2,3-bis(3-hydroxytetradecanoyl)glucosamine + H2O <=> UMP + Lipid X (R04549, EC 3.6.1.54). Catalysed by UDP-2,3-diacylglucosamine hydrolase: BBD30_03700.
5) UDP-2,3-bis(3-hydroxytetradecanoyl)glucosamine + Lipid X => Lipid A disaccharide. UDP-2,3-bis(3-hydroxytetradecanoyl)glucosamine + Lipid X <=> UDP + Lipid A disaccharide (R04606, EC 2.4.1.182). Catalysed by lipid-A-disaccharide synthase: BBD30_05090.
6) Lipid A disaccharide => 2,3,2'3'-Tetrakis(3-hydroxytetradecanoyl)-D-glucosaminyl-1,6-beta-D-glucosamine 1,4'-bisphosphate. ATP + Lipid A disaccharide <=> ADP + 2,3,2'3'-Tetrakis(3-hydroxytetradecanoyl)-D-glucosaminyl-1,6-beta-D-glucosamine 1,4'-bisphosphate (R04657, EC 2.7.1.130). Catalysed by tetraacyldisaccharide 4'-kinase: BBD30_04795.
7) 2,3,2'3'-Tetrakis(3-hydroxytetradecanoyl)-D-glucosaminyl-1,6-beta-D-glucosamine 1,4'-bisphosphate => 3-Deoxy-D-manno-octulosonyl-lipid IV(A). 2,3,2'3'-Tetrakis(3-hydroxytetradecanoyl)-D-glucosaminyl-1,6-beta-D-glucosamine 1,4'-bisphosphate + CMP-3-deoxy-D-manno-octulosonate <=> 3-Deoxy-D-manno-octulosonyl-lipid IV(A) + CMP (R04658, EC 2.4.99.12). Catalysed by 3-deoxy-D-manno-octulosonic-acid transferase: BBD30_05245.
8) 3-Deoxy-D-manno-octulosonyl-lipid IV(A) => KDO2-lipid IVA. 3-Deoxy-D-manno-octulosonyl-lipid IV(A) + CMP-3-deoxy-D-manno-octulosonate <=> KDO2-lipid IVA + CMP (R05074, EC 2.4.99.13). Catalysed by 3-deoxy-D-manno-octulosonic-acid transferase: BBD30_05245.
9) KDO2-lipid IVA => Lauroyl-KDO2-lipid IV(A). Dodecanoyl-[acyl-carrier protein] + KDO2-lipid IVA <=> Lauroyl-KDO2-lipid IV(A) + Acyl-carrier protein (R05146, EC 2.3.1.241). Catalysed by Kdo2-lipid IVA lauroyltransferase/acyltransferase: BBD30_17045.
10) Lauroyl-KDO2-lipid IV(A) => KDO2-lipid A. Reaction R05075. No gene is listed for this step.

Further reactions
1-Dephospho-KDO2-lipid A => 1-PEtN-KDO2-lipid A. Phosphatidylethanolamine + 1-Dephospho-KDO2-lipid A <=> Diacylglycerol + 1-PEtN-KDO2-lipid A (R12202, EC 2.7.8.43). Catalysed by lipid A ethanolaminephosphotransferase: BBD30_17995.
KDO2-lipid A => KDO2-lipid A 1-(2-aminoethyl diphosphate). Phosphatidylethanolamine + KDO2-lipid A <=> Diacylglycerol + KDO2-lipid A 1-(2-aminoethyl diphosphate) (R11555, EC 2.7.8.43). Catalysed by lipid A ethanolaminephosphotransferase: BBD30_17995.
KDO2-lipid A 1-(2-aminoethyl diphosphate) => KDO2-lipid A 1,4'-bis(2-aminoethyl diphosphate). Phosphatidylethanolamine + KDO2-lipid A 1-(2-aminoethyl diphosphate) <=> Diacylglycerol + KDO2-lipid A 1,4'-bis(2-aminoethyl diphosphate) (R11557, EC 2.7.8.43). Catalysed by lipid A ethanolaminephosphotransferase: BBD30_17995.
Octadecanoyl-[acyl-carrier protein] + H. pylori KDO2-lipid IVA <=> Stearoyl-KDO2-lipid IVA + Acyl-carrier protein (R12193, EC 2.3.1.-). Catalysed by Kdo2-lipid IVA lauroyltransferase/acyltransferase: BBD30_17045.
3-Deoxy-D-manno-octulosonyl-lipid IV(A) + CMP-3-deoxy-D-manno-octulosonate <=> Di[3-deoxy-D-manno-octulosonyl]-lipid IV(A) + CMP (R06285, EC 2.4.99.13). Catalysed by 3-deoxy-D-manno-octulosonic-acid transferase: BBD30_05245.

Other genes on the map
BBD30_09990: stress protein [K03279; EC 2.4.1.58]
